AcholeplasmataceaeBacterium.mdl (vicru93/Community-scale-metabolic-modelling-in-AD): Glycerolipid metabolism
Organism: an organism or community that the file does not name
3 reactions and 5 genes.
The model file names no subsystems; reactions are grouped by the subsystem or pathway that their identifiers have in BiGG, VMH, KEGG or MetaCyc, so a group may be only a fragment of its pathway.

reaction | equation | compartment | EC | gene rule | PMID
ATP:glycerol 3-phosphotransferase | ATP + Glycerol => ADP + H+ + Glycerol-3-phosphate | cytosol | 2.7.1.30 | REF_Acholeplasmataceae_bacterium_RAST.CDS.1700 and REF_Acholeplasmataceae_bacterium_RAST.CDS.1700_mRNA | -
Glycerol:NAD+ oxidoreductase | NAD + Glycerol <=> NADH + H+ + D-Glyceraldehyde | cytosol | 1.1.1.21, 1.1.1.1, 1.1.1.72, 1.1.1.- | REF_Acholeplasmataceae_bacterium_RAST.CDS.1671 | -
D-Glyceraldehyde:NAD+ oxidoreductase | H2O + NAD + D-Glyceraldehyde => NADH + 2 H+ + Glycerate | cytosol | 1.2.1.3 | REF_Acholeplasmataceae_bacterium_RAST.CDS.117 and REF_Acholeplasmataceae_bacterium_RAST.CDS.117_mRNA | -

Genes: REF_Acholeplasmataceae_bacterium_RAST.CDS.1700, REF_Acholeplasmataceae_bacterium_RAST.CDS.1700_mRNA, REF_Acholeplasmataceae_bacterium_RAST.CDS.1671, REF_Acholeplasmataceae_bacterium_RAST.CDS.117, REF_Acholeplasmataceae_bacterium_RAST.CDS.117_mRNA